Bile acid metabolism in Helicobacter pylori Hp H 9
Subsystem of AGORA2 Helicobacter pylori Hp H 9, a genome-scale metabolic model of Helicobacter pylori Hp H 9, version 2.01. It holds 3 reactions and 1 gene.
Reactions are grouped by the subsystem they have in other AGORA2 strains.

1. 7alpha,12alpha-dihydroxy-3-oxochol-4-enoate hydro-lyase
   7alpha,12alpha-Dihydroxy-3-oxochol-4-enoate <=> H2O + 12alpha-Hydroxy-3-oxochola-4,6-dienoate  (cytoplasm)
   Genes: WP_000955667.1

2. Glycodeoxycholate hydrolysis by bile salt hydrolase (EC 3.5.1.24), periplasmatic
   Glycodeoxycholic Acid + H2O => deoxycholic acid + Glycine + H+  (periplasm)

3. Taurodeoxycholate hydrolysis by bile salt hydrolase (EC 3.5.1.24), periplasmatic
   H2O + Taurodeoxycholic acid => deoxycholic acid + Taurine  (periplasm)